# Glycine, serine and threonine metabolism - Thermococcus sp. AM4
KEGG pathway tha00260
Organism: Thermococcus sp. AM4 (Prokaryotes > Archaea > Methanobacteriota > Thermococcus)
Genes are placed on KEGG's reference pathway by orthology. The organism may not use every step.
Class: Metabolism > Amino acid metabolism

Serine biosynthesis, glycerate-3P => serine (module M00020, complete in this genome)
1) 3-Phospho-D-glycerate <=> 3-Phosphonooxypyruvate. 3-Phospho-D-glycerate + NAD+ <=> 3-Phosphonooxypyruvate + NADH + H+ (R01513, EC 1.1.1.95). Catalysed by D-3-phosphoglycerate dehydrogenase / 2-oxoglutarate reductase: TAM4_1348.
2) 3-Phosphonooxypyruvate <=> O-Phospho-L-serine. O-Phospho-L-serine + 2-Oxoglutarate <=> 3-Phosphonooxypyruvate + L-Glutamate (R04173, EC 2.6.1.52). Catalysed by phosphoserine transaminase: TAM4_120.
3) O-Phospho-L-serine => L-Serine. O-Phospho-L-serine + H2O <=> L-Serine + Orthophosphate (R00582, EC 3.1.3.3). Catalysed by phosphoserine phosphatase: TAM4_704.

Glycine cleavage system (module M00621, partly present)
1) Glycine + Lipoylprotein <=> [Protein]-S8-aminomethyldihydrolipoyllysine + CO2 (R03425, EC 1.4.4.2). Catalysed by glycine cleavage system P protein (glycine dehydrogenase) subunit 1: TAM4_1744; glycine cleavage system P protein (glycine dehydrogenase) subunit 2: TAM4_1701.
2) [Protein]-S8-aminomethyldihydrolipoyllysine + Tetrahydrofolate <=> Dihydrolipoylprotein + 5,10-Methylenetetrahydrofolate + Ammonia (R04125, EC 2.1.2.10). Catalysed by glycine cleavage system T protein (aminomethyltransferase): TAM4_1339.
3) Dihydrolipoylprotein => Lipoylprotein. Reaction R03815. No gene is listed for this step.
4) From the substrate of step 2: Glycine + Tetrahydrofolate => Ammonia + 5,10-Methylenetetrahydrofolate. Glycine + Tetrahydrofolate + NAD+ <=> 5,10-Methylenetetrahydrofolate + Ammonia + CO2 + NADH + H+ (R01221, EC 1.4.1.27). Catalysed by glycine cleavage system P protein (glycine dehydrogenase) subunit 1: TAM4_1744; glycine cleavage system P protein (glycine dehydrogenase) subunit 2: TAM4_1701; glycine cleavage system T protein (aminomethyltransferase): TAM4_1339; glycine cleavage system H protein: TAM4_835.

Further reactions
  L-Aspartate 4-semialdehyde <=> L-Homoserine. L-Homoserine + NAD+ <=> L-Aspartate 4-semialdehyde + NADH + H+ (R01773, EC 1.1.1.3). Catalysed by homoserine dehydrogenase: TAM4_378.
  L-Aspartate 4-semialdehyde <=> L-Homoserine. L-Homoserine + NADP+ <=> L-Aspartate 4-semialdehyde + NADPH + H+ (R01775, EC 1.1.1.3). Catalysed by homoserine dehydrogenase: TAM4_378.
  O-Phospho-L-homoserine => L-Threonine. O-Phospho-L-homoserine + H2O <=> L-Threonine + Orthophosphate (R01466, EC 4.2.3.1). Catalysed by threonine synthase: TAM4_156, TAM4_1634.
  Glycine <=> L-Serine. 5,10-Methylenetetrahydrofolate + Glycine + H2O <=> Tetrahydrofolate + L-Serine (R00945, EC 2.1.2.1). Catalysed by glycine hydroxymethyltransferase: TAM4_1931.
  Glycine <=> L-2-Amino-3-oxobutanoic acid. Acetyl-CoA + Glycine <=> CoA + L-2-Amino-3-oxobutanoic acid (R00371, EC 2.3.1.29). Catalysed by glycine C-acetyltransferase: TAM4_365.
  L-Threonine => L-2-Amino-3-oxobutanoic acid. L-Threonine + NAD+ <=> L-2-Amino-3-oxobutanoic acid + NADH + H+ (R01465, EC 1.1.1.103). Catalysed by threonine 3-dehydrogenase: TAM4_1945.
  L-Serine => L-Tryptophan. L-Serine + Indoleglycerol phosphate <=> L-Tryptophan + D-Glyceraldehyde 3-phosphate + H2O (R02722, EC 4.2.1.20). Catalysed by tryptophan synthase beta chain: TAM4_288.
  D-Glycerate => 2-Phospho-D-glycerate. D-Glycerate + ATP <=> 2-Phospho-D-glycerate + ADP (R08572, EC 2.7.1.165). Catalysed by glycerate 2-kinase: TAM4_501.
  2-Phospho-D-glycerate <=> 3-Phospho-D-glycerate (R01518, EC 5.4.2.12). Catalysed by 2,3-bisphosphoglycerate-independent phosphoglycerate mutase: TAM4_869.

Modules complete in this genome
  Serine biosynthesis, glycerate-3P => serine (M00020)
